Pathway: Tyrosine metabolism - Thermococcus sp. P6
KEGG pathway thy00350
Organism: Thermococcus sp. P6 (Prokaryotes > Archaea > Methanobacteriota > Thermococcus)
The steps and any description are KEGG's general ones. This genome's genes are matched to them by orthology.
Class: Metabolism > Amino acid metabolism

Reactions:
L-Tyrosine <=> 3-(4-Hydroxyphenyl)pyruvate. L-Tyrosine + 2-Oxoglutarate <=> 3-(4-Hydroxyphenyl)pyruvate + L-Glutamate (R00734, EC 2.6.1.1, 2.6.1.9). Catalysed by aspartate aminotransferase: A3L12_02125; histidinol-phosphate aminotransferase: A3L12_04920.
L-Tyrosine => Tyramine. L-Tyrosine <=> Tyramine + CO2 (R00736, EC 4.1.1.25). Catalysed by tyrosine decarboxylase / aspartate 1-decarboxylase: A3L12_00195.
